Blautia hydrogenotrophica DSM 10507 (MGXlab/DNNGIOR): genome-scale metabolic model of Blautia hydrogenotrophica DSM 10507
File Blautia_hydrogenotrophica_DSM_10507_DGarza.xml in the GitHub repository MGXlab/DNNGIOR.

The model has 1075 reactions, 978 metabolites and 856 genes. Metabolites by compartment: cytoplasm 865, extracellular 113.

Subsystems (reactions, genes):
- Glycerophospholipid metabolism: 123, 16
- Exchange/demand reaction: 121, 113
- Transport, extracellular: 119, 134
- Fatty acid synthesis: 80, 8
- Nucleotide interconversion: 54, 21
- Glycolysis/gluconeogenesis: 36, 48
- Cell wall biosynthesis: 35, 21
- Folate metabolism: 29, 17
- Vitamin B12 metabolism: 28, 14
- Valine, leucine, and isoleucine metabolism: 27, 15
- Glycine, serine, alanine, and threonine metabolism: 23, 40
- Starch and sucrose metabolism: 20, 9
- Pentose phosphate pathway: 20, 44
- Pyruvate metabolism: 19, 29
- Peptide metabolism: 18, 3
- Reactions with no subsystem: 18, 68
- Arginine and proline metabolism: 17, 35
- Aminosugar metabolism: 15, 18
- Pyrimidine synthesis: 15, 20
- Pentose and glucuronate interconversions: 14, 17
- Methionine and cysteine metabolism: 13, 17
- Terpenoid backbone biosynthesis: 13, 10
- Purine catabolism: 12, 6
- Histidine metabolism: 12, 14
- Pyrimidine catabolism: 12, 8
- Phenylalanine metabolism: 12, 15
- Purine synthesis: 11, 11
- NAD metabolism: 11, 8
- Alanine and aspartate metabolism: 10, 22
- CoA synthesis: 9, 9
- Tryptophan metabolism: 9, 10
- Lysine metabolism: 7, 10
- Vitamin B6 metabolism: 7, 6
- Glyoxylate and dicarboxylate metabolism: 7, 6
- Butanoate metabolism: 6, 15
- Thiamine metabolism: 6, 8
- Fructose and mannose metabolism: 6, 11
- Citric acid cycle: 6, 10
- Galactose metabolism: 6, 6
- Urea cycle: 5, 7
- Heme synthesis: 5, 7
- Glutamate metabolism: 5, 7
- Propanoate metabolism: 4, 5
- Nucleotide salvage pathway: 4, 3
- Vitamin B2 metabolism: 4, 4
- Unassigned: 4, 5
- Tyrosine metabolism: 3, 6
- Cholesterol metabolism: 3, 2
- Plant polysaccharide degradation: 3, 2
- Lipopolysaccharide biosynthesis: 3, 3
- beta-Alanine metabolism: 2, 2
- Fatty acid oxidation: 2, 3
- Biotin metabolism: 2, 5
- tRNA Charging: 2, 2
- Others: 2, 1
- Tropane, piperidine and pyridine alkaloid biosynthesis: 1, 0
- Phosphonate and phosphinate metabolism: 1, 1
- Glutathione metabolism: 1, 3
- Nitrogen metabolism: 1, 0
- Benzoate degradation: 1, 1
- Nucleotide sugar metabolism: 1, 1
- Tetrahydrobiopterin metabolism: 1, 1
- Miscellaneous: 1, 0
- Squalene and cholesterol synthesis: 1, 2
- Wood-Ljungdahl Pathway: 1, 1
- Ubiquinone and other terpenoid-quinone biosynthesis: 1, 1
- Aminophosphonate metabolism: 1, 1
- Oxidative phosphorylation: 1, 1
- Lipoate metabolism: 1, 2
- ROS detoxification: 1, 2
- Sulfur metabolism: 1, 2

Biomass reaction biomass525: 0.0078094 acyl carrier protein + 0.092476 Peptidoglycan polymer (n subunits) + 0.50006 L-alanine + 0.0078094 S-Adenosyl-L-methionine + 0.28827 L-argininium(1+) + 0.23468 L-asparagine + 0.23468 L-aspartate(1-) + 40.1701 ATP + 0.0078094 calcium(2+) + 0.0078094 Chloride + 0.0078094 Coenzyme A + 0.0078094 Co2+ + 0.12988 CTP + 0.0078094 Cu2+ + 0.08898 L-cysteine + 0.011747 dATP + 0.011747 dCTP + 0.011747 dGTP + DNA replication + 0.011747 dTTP + 0.0078094 Flavin adenine dinucleotide oxidized + 0.0078094 Fe2+ + 0.0078094 Fe3+ + 0.25601 L-glutamine + 0.25601 L-glutamate(1-) + 0.5958 Glycine + 0.2091 GTP + 34.7965 Water + 0.092623 L-histidine + 0.28255 L-isoleucine + 0.0078094 potassium + 0.43866 L-leucine + 0.33355 L-lysinium(1+) + 0.14934 L-methionine + 0.0078094 magnesium + 0.0078094 Mn2+ + 0.0078094 Nicotinamide adenine dinucleotide + 0.0078094 Nicotinamide adenine dinucleotide phosphate + 0.18056 L-phenylalanine + 0.21543 L-proline + Protein biosynthesis + 0.0078094 Pyridoxal 5-phosphate + 0.0078094 Riboflavin + RNA transcription + 0.2097 L-serine + 0.0078094 sulfate + 0.24665 L-threonine + 0.055157 L-tryptophan + 0.13425 L-tyrosine + 0.092476 Undecaprenyl diphosphate + 0.14027 UTP + 0.4116 L-valine + 0.0078094 Zinc => 0.092476 Peptidoglycan polymer (n-1 subunits) + 40 ADP + 0.0078094 apoprotein + Produced biomass + 40 proton + 39.9922 hydrogenphosphate + 0.6024 Diphosphate